One subsystem of AGORA2 Staphylococcus aureus subsp aureus 112808A, a genome-scale metabolic model of Staphylococcus aureus subsp aureus 112808A, version 2.01: 4 reactions and 5 genes.

1. acetolactate decarboxylase, EC 4.1.1.5
   (S)-2-Acetolactate + H+ → (R)-Acetoin + CO2  (cytosol)
   Genes: M140OLGA_RS13105 or M140OLGA_RS07995

2. acetoin dehydrogenase complex, EC 2.3.1.190
   (R)-Acetoin + CoA + NAD+ ⇌ Acetaldehyde + Acetyl-CoA + H+ + NADH  (cytosol)

3. R R butanediol dehydrogenase, EC 1.1.1.4
   R R 2 3 Butanediol + NAD+ ⇌ (R)-Acetoin + H+ + NADH  (cytosol)
   Genes: M140OLGA_RS08755

4. acyl-CoA dehydrogenase (butanoyl-CoA), EC 1.3.8.1
   crotonoyl-CoA(4-) + H+ + NADH ⇌ Butanoyl-CoA + NAD+  (cytosol)
   Genes: M140OLGA_RS08525 or M140OLGA_RS07495

Subsystem: Butanoate metabolism